Gut microbiome atlas model msp_0585: Glycolysis / Gluconeogenesis
Organism: Methanobrevibacter smithii 1 (metagenomic species pangenome msp_0585)
20 reactions.
The model file names no subsystems; reactions are grouped by the subsystem or pathway that their identifiers have in BiGG, VMH, KEGG or MetaCyc, so a group may be only a fragment of its pathway.

reaction | equation | compartment | EC | gene rule | PMID
Acetate:CoA ligase (AMP-forming) | ATP + CoA + Acetate + H+ → PPi + AMP + Acetyl-CoA | cytosol | 6.2.1.1 | - | -
acetyl-CoA:enzyme N6-(dihydrolipoyl)lysine S-acetyltransferase | Acetyl-CoA + Dihydrolipoamide ⇌ CoA + S-Acetyldihydrolipoamide | cytosol | 2.3.1.12 | - | -
2-Phospho-D-glycerate hydro-lyase | 2-Phospho-D-glycerate ⇌ H2O + Phosphoenolpyruvate | cytosol | 4.2.1.11 | - | -
ATP:pyruvate O2-phosphotransferase | ADP + Phosphoenolpyruvate → ATP + Pyruvate | cytosol | 2.7.1.40 | - | -
pyruvate:thiamin diphosphate acetaldehydetransferase | Pyruvate + TPP + H+ → CO2 + 2-Hydroxyethyl-ThPP | cytosol | 1.2.4.1, 2.2.1.6, 4.1.1.1 | - | -
pyruvate:ferredoxin 2-oxidoreductase (CoA-acetylating) | CoA + Pyruvate + 2 Oxidizedferredoxin → CO2 + Acetyl-CoA + 2 H+ + 2 Reducedferredoxin | cytosol | 1.2.7.1 | - | -
Ethanol:NADP+ oxidoreductase | NADP + Ethanol ⇌ NADPH + H+ + Acetaldehyde | cytosol | 1.1.1.2, 1.1.1.71 | - | -
Ethanol:NAD+ oxidoreductase | NAD + Ethanol ⇌ NADH + H+ + Acetaldehyde | cytosol | 1.1.1.1, 1.1.1.71 | - | -
alpha-D-Glucose 1-phosphate 1,6-phosphomutase | Glucose-1-phosphate ⇌ D-glucose-6-phosphate | cytosol | 5.4.2.2, 5.4.2.5 | - | -
alpha-D-Glucose 6-phosphate ketol-isomerase | D-glucose-6-phosphate ⇌ beta-D-Glucose 6-phosphate | cytosol | 5.1.3.15, 5.3.1.9 | - | -
beta-D-Glucose 6-phosphate ketol-isomerase | beta-D-Glucose 6-phosphate ⇌ D-fructose-6-phosphate | cytosol | 5.3.1.9 | - | -
D-Glyceraldehyde-3-phosphate ketol-isomerase | Glyceraldehyde3-phosphate ⇌ Glycerone-phosphate | cytosol | 5.3.1.1 | - | -
D-glyceraldehyde 3-phosphate:NADP+ oxidoreductase | H2O + NADP + Glyceraldehyde3-phosphate → NADPH + 2 H+ + 3-Phosphoglycerate | cytosol | 1.2.1.9 | - | -
2-Phospho-D-glycerate 2,3-phosphomutase | 2-Phospho-D-glycerate ⇌ 3-Phosphoglycerate | cytosol | 5.4.2.1, 5.4.2.4 | - | -
D-Glyceraldehyde-3-phosphate:NAD+ oxidoreductase(phosphorylating) | NAD + Phosphate + Glyceraldehyde3-phosphate ⇌ NADH + 1,3-Bisphospho-D-glycerate | cytosol | 1.2.1.12, 1.2.1.13, 1.2.1.59 | - | -
D-Glyceraldehyde-3-phosphate:NADP+ oxidoreductase(phosphorylating) | NADP + Phosphate + Glyceraldehyde3-phosphate ⇌ NADPH + 1,3-Bisphospho-D-glycerate | cytosol | 1.2.1.12, 1.2.1.13, 1.2.1.59 | - | -
ATP:3-phospho-D-glycerate 1-phosphotransferase | ADP + 1,3-Bisphospho-D-glycerate → ATP + H+ + 3-Phosphoglycerate | cytosol | 2.7.2.3 | - | -
ATP:D-glucose 6-phosphotransferase | ATP + beta-D-Glucose → ADP + beta-D-Glucose 6-phosphate | cytosol | 2.7.1.1, 2.7.1.2 | - | -
Arbutin 6-phosphate glucohydrolase | H2O + Arbutin-6P → Quinol + beta-D-Glucose 6-phosphate | cytosol | 3.2.1.86 | - | -
Salicin 6-phosphate glucohydrolase | H2O + Salicin-6P → beta-D-Glucose 6-phosphate + Saligenin | cytosol | 3.2.1.86 | - | -